571933.10 (emmamglass/ProbioticsAndWomensHealth): Glutathione metabolism
Organism: Piscibacillus halophilus
8 reactions and 12 genes.
The model file names no subsystems; reactions are grouped by the subsystem or pathway that their identifiers have in BiGG, VMH, KEGG or MetaCyc, so a group may be only a fragment of its pathway.
Identifiers like vim:GWK91_08535 are KEGG genes, often of other species, which seem to stand in for this genome's matching genes.

1. Isocitrate Dehydrogenase (Nadp+) (rxn33806_c), EC 1.1.1.42
   NADP + Isocitrate -> NADPH + CO2 + 2-Oxoglutarate  (cytosol)
   Genes: vim:GWK91_08535

2. (5-Glutamyl)-peptide:amino-acid 5-glutamyltransferase (rxn11997_c), EC 2.3.2.2
   R-S-Glutathione + H2O <-> R-S-Cysteinylglycine + L-Glutamate  (cytosol)
   Genes: bpf:BpOF4_10555 or jeo:JMA_27950

3. Gamma-Glutamylcysteine Synthetase (rxn27893_c), EC 6.3.2.2
   L-Cysteine + ATP + L-Glutamate -> gamma-Glutamylcysteine + ADP + Phosphate + H+  (cytosol)
   Genes: csep:CP523_01365 or cbt:CLH_1518 or mve:X875_3000

4. Glutathione Gamma-Glutamylaminopeptidase (rxn33431_c), EC 2.3.2.2, 3.4.19.13
   H2O + GSH <-> L-Glutamate + Cys-Gly  (cytosol)
   Genes: bpf:BpOF4_10555 or jeo:JMA_27950

5. L-cysteinylglycine dipeptidase (rxn32991_c), EC 3.4.11.1, 3.4.11.2, 3.4.11.23
   Cys-Gly + H2O <-> Glycine + L-Cysteine  (cytosol)
   Genes: nur:ATY38_14835 or bco:Bcell_0529

6. Cytosol Aminopeptidase (rxn31689_c), EC 3.4.11.1, 3.4.11.2, 3.4.11.23
   R-S-Cysteinylglycine + H2O <-> R-S-Alanine + Glycine  (cytosol)
   Genes: nur:ATY38_14835 or bco:Bcell_0529

7. Glutathione:L-Amino-Acid 5-Glutamyltransferase (rxn05952_c), EC 2.3.2.2
   L-Amino acid + GSH <-> (5-L-Glutamyl)-L-amino acid + Cys-Gly  (cytosol)
   Genes: bpf:BpOF4_10555 or jeo:JMA_27950

8. GLUTATHIONE PEROXIDASE 6 (rxn33349_c), EC 1.11.1.9
   H2O2 + 2 GSH -> 2 H2O + Oxidized glutathione  (cytosol)
   Genes: als:DJ013_18895 or mtt:Ftrac_3240 or lmal:LM596_01470 or oih:OB0263